Hyphomicrobium-nitrativorans (paromita98/RECONSTRUCTION-OF-GENOME-SCALE-METABOLIC-MODEL): L-lysine biosynthesis V
Organism: Hyphomicrobium nitrativorans
12 reactions and 1 gene.

reaction | equation | compartment | EC | gene rule | PMID
acetyl-CoA:2-oxoglutarate C-acetyltransferase (thioester-hydrolysing, carboxymethyl forming) | H+ + CoA + Homocitrate <=> H2O + 2-Oxoglutarate + Acetyl-CoA | cytosol | 2.3.3.14, 4.1.3.21 | - | -
L-2-Aminoadipate:2-oxoglutarate aminotransferase | 2-Oxoglutarate + L-2-Aminoadipate <=> L-Glutamate + 2-Oxoadipate | cytosol | 2.6.1.39 | NC_022997_1_1912872_1914077 | -
Isocitrate:NAD+ oxidoreductase (decarboxylating) | NAD + Isocitrate => CO2 + NADH + 2-Oxoglutarate | cytosol | 1.1.1.87, 1.1.1.286 | - | -
(1R,2S)-1-hydroxybutane-1,2,4-tricarboxylate:NAD+ oxidoreductase (decarboxylating) | NAD + Homoisocitrate => CO2 + NADH + 2-Oxoadipate | cytosol | 1.1.1.87, 1.1.1.286 | - | -
2-Hydroxybutane-1,2,4-tricarboxylate hydro-lyase | Homocitrate <=> H2O + cis-Homoaconitate | cytosol | 4.2.1.114 | - | -
Homoisocitrate hydro-lyase | Homoisocitrate <=> H2O + cis-Homoaconitate | cytosol | 4.2.1.36 | - | -
(R)-(homo)2citrate dehydratase | (R)-(homo)2citrate <=> H2O + cis-(homo)2aconitate | cytosol | 4.2.1.114 | - | -
cis-(homo)2aconitate hydrolase | H2O + cis-(homo)2aconitate <=> (-)threo-iso(homo)2citrate | cytosol | 4.2.1.114 | - | -
(R)-(homo)3citrate dehydratase | (R)-(homo)3citrate <=> H2O + cis-(homo)3aconitate | cytosol | 4.2.1.114 | - | -
cis-(homo)3aconitate hydrolase | H2O + cis-(homo)3aconitate <=> (-)threo-iso(homo)3citrate | cytosol | 4.2.1.114 | - | -
Isocitrate:NAD+ oxidoreductase (decarboxylating) | NAD + D-threo-Isocitric acid => CO2 + NADH + 2-Oxoglutarate | cytosol | 1.1.1.87, 1.1.1.286 | - | -
Isocitrate:NAD+ oxidoreductase (decarboxylating) | NAD + D-erythro-Isocitric acid => CO2 + NADH + 2-Oxoglutarate | cytosol | 1.1.1.87, 1.1.1.286 | - | -